A KEGG organism pathway
Organism: Yersinia enterocolitica (type O:5) YE53/03 (Prokaryotes > Bacteria > Enterobacteria > Yersinia)
Derived from the reference map by orthology, which does not show that the pathway is active here.

[Genes]
* prlA (YE5303_37371): preprotein translocase SecY subunit [K03076]
* prlG (YE5303_43601): preprotein translocase SecE subunit [K03073]
* secG (YE5303_29051): protein-export membrane protein [K03075]
* secD (YE5303_36261): protein-export membrane protein SecD [K03072]
* secF (YE5303_36251): protein-export membrane protein SecF [K03074]
* YE5303_36271: putative membrane protein [K03210]
* yidC (YE5303_40321): probable membrane protein [K03217]
* prlD (YE5303_26591): preprotein translocase SecA [K03070; EC 7.4.2.8]
* secB (YE5303_42671): protein-export protein [K03071]
* YE5303_26601: putative exported protein [K13301]
* ffh (YE5303_24681): signal recognition particle protein [K03106; EC 3.6.5.4]
* YE5303miscRNA0062: SRP_RNA [K01983]
* ftsY (YE5303_41641): cell division protein [K03110]
* YE5303_04931: arsenical pump-driving ATPase [K01551; EC 7.3.2.7, 7.3.-.-]
* YE5303_04961: arsenical pump-driving ATPase [K01551; EC 7.3.2.7, 7.3.-.-]
* b3836 (YE5303_41981): Sec-independent protein translocase protein TatA [K03116]
* mtta2 (YE5303_41991): Sec-independent protein translocase protein TatB [K03117]
* mttB (YE5303_42001): Sec-independent protein translocase protein TatC [K03118]
* tatE (YE5303_34481): sec-independent protein translocase protein [K03425]
* lepB (YE5303_07731): signal peptidase I [K03100; EC 3.4.21.89]
* b0027 (YE5303_27201): lipoprotein signal peptidase [K03101; EC 3.4.23.36]

This pathway is Protein export - Yersinia enterocolitica (type O:5) YE53/03.
KEGG pathway yee03060
Class: Genetic Information Processing > Folding, sorting and degradation
